# Amino sugar and nucleotide sugar metabolism - Haemophilus influenzae CGSHiCZ412602
KEGG pathway hia00520
Organism: Haemophilus influenzae CGSHiCZ412602 (Prokaryotes > Bacteria > other Gammaproteobacteria > Haemophilus)
Projected from a reference pathway through KEGG orthologs, so not all of it need apply to this organism.
Class: Metabolism > Carbohydrate metabolism

## UDP-MurNAc biosynthesis, Fru-6P => UDP-MurNAc (module M00995, complete in this genome)
(1) D-Fructose 6-phosphate => D-Glucosamine 6-phosphate. L-Glutamine + D-Fructose 6-phosphate <=> L-Glutamate + D-Glucosamine 6-phosphate (R00768, EC 2.6.1.16). Catalysed by glutamine---fructose-6-phosphate transaminase (isomerizing): H733_0322.
(2) D-Glucosamine 6-phosphate <=> alpha-D-Glucosamine 1-phosphate. alpha-D-Glucosamine 1-phosphate <=> D-Glucosamine 6-phosphate (R02060, EC 5.4.2.10). Catalysed by phosphoglucosamine mutase: H733_0976.
(3) alpha-D-Glucosamine 1-phosphate => N-Acetyl-alpha-D-glucosamine 1-phosphate. Acetyl-CoA + alpha-D-Glucosamine 1-phosphate <=> CoA + N-Acetyl-alpha-D-glucosamine 1-phosphate (R05332, EC 2.3.1.157). Catalysed by bifunctional UDP-N-acetylglucosamine pyrophosphorylase / glucosamine-1-phosphate N-acetyltransferase: H733_0529.
(4) N-Acetyl-alpha-D-glucosamine 1-phosphate => UDP-N-acetyl-alpha-D-glucosamine. UTP + N-Acetyl-alpha-D-glucosamine 1-phosphate <=> Diphosphate + UDP-N-acetyl-alpha-D-glucosamine (R00416, EC 2.7.7.23). Catalysed by bifunctional UDP-N-acetylglucosamine pyrophosphorylase / glucosamine-1-phosphate N-acetyltransferase: H733_0529.
(5) UDP-N-acetyl-alpha-D-glucosamine => UDP-N-acetyl-3-(1-carboxyvinyl)-D-glucosamine. Phosphoenolpyruvate + UDP-N-acetyl-alpha-D-glucosamine <=> UDP-N-acetyl-3-(1-carboxyvinyl)-D-glucosamine + Orthophosphate (R00660, EC 2.5.1.7). Catalysed by UDP-N-acetylglucosamine 1-carboxyvinyltransferase: H733_1372.
(6) UDP-N-acetyl-3-(1-carboxyvinyl)-D-glucosamine => UDP-N-acetylmuramate. UDP-N-acetylmuramate + NAD+ <=> UDP-N-acetyl-3-(1-carboxyvinyl)-D-glucosamine + NADH + H+ (R03191, EC 1.3.1.98). Catalysed by UDP-N-acetylmuramate dehydrogenase: H733_0163. Alternatively: UDP-N-acetylmuramate + NADP+ <=> UDP-N-acetyl-3-(1-carboxyvinyl)-D-glucosamine + NADPH + H+ (R03192, EC 1.3.1.98). Catalysed by UDP-N-acetylmuramate dehydrogenase: H733_0163.

## UDP-Gal biosynthesis, Gal => UDP-Gal (module M00554, complete in this genome)
(1) alpha-D-Galactose => alpha-D-Galactose 1-phosphate. ATP + alpha-D-Galactose <=> ADP + alpha-D-Galactose 1-phosphate (R01092, EC 2.7.1.6). Catalysed by galactokinase: H733_1628.
(2) alpha-D-Galactose 1-phosphate <=> UDP-alpha-D-galactose. UDP-glucose + alpha-D-Galactose 1-phosphate <=> D-Glucose 1-phosphate + UDP-alpha-D-galactose (R00955, EC 2.7.7.12). Catalysed by UDPglucose--hexose-1-phosphate uridylyltransferase: H733_1627.

## GDP-Man biosynthesis, Fru-6P => GDP-Man (module M01000, partly present)
(1) D-Fructose 6-phosphate <=> D-Mannose 6-phosphate. D-Mannose 6-phosphate <=> D-Fructose 6-phosphate (R00772, EC 5.3.1.8). Catalysed by mannose-6-phosphate isomerase: H733_0771.
(2) D-Mannose 6-phosphate <=> D-Mannose 1-phosphate (R01818, EC 5.4.2.8). Catalysed by phosphomannomutase: H733_1713.
(3) D-Mannose 1-phosphate <=> GDP-mannose. Reaction R00885. No gene is listed for this step.

## Further reactions
D-Glucose 1-phosphate <=> UDP-glucose. UTP + D-Glucose 1-phosphate <=> Diphosphate + UDP-glucose (R00289, EC 2.7.7.9). Catalysed by UTP--glucose-1-phosphate uridylyltransferase: H733_1635.
N-Acetyl-D-glucosamine => N-Acetyl-D-glucosamine 6-phosphate. ATP + N-Acetyl-D-glucosamine <=> ADP + N-Acetyl-D-glucosamine 6-phosphate (R01201, EC 2.7.1.59). Catalysed by N-acetylglucosamine kinase: H733_0066.
UDP-glucose <=> UDP-alpha-D-galactose (R00291, EC 5.1.3.2). Catalysed by UDP-glucose 4-epimerase: H733_0246.
D-Glucosamine 6-phosphate => D-Fructose 6-phosphate. D-Glucosamine 6-phosphate + H2O <=> D-Fructose 6-phosphate + Ammonia (R00765, EC 3.5.99.6). Catalysed by glucosamine-6-phosphate deaminase: H733_0025.
N-Acetyl-D-mannosamine => N-Acetyl-D-mannosamine 6-phosphate. ATP + N-Acetyl-D-mannosamine <=> ADP + N-Acetyl-D-mannosamine 6-phosphate (R02705, EC 2.7.1.60). Catalysed by N-acylmannosamine kinase: H733_0028.
N-Acetyl-D-mannosamine 6-phosphate <=> N-Acetyl-D-glucosamine 6-phosphate. N-Acetyl-D-glucosamine 6-phosphate <=> N-Acetyl-D-mannosamine 6-phosphate (R02087, EC 5.1.3.9). Catalysed by N-acylglucosamine-6-phosphate 2-epimerase: H733_0029.
N-Acetyl-D-glucosamine 6-phosphate => D-Glucosamine 6-phosphate. N-Acetyl-D-glucosamine 6-phosphate + H2O <=> D-Glucosamine 6-phosphate + Acetate (R02059, EC 3.5.1.25). Catalysed by N-acetylglucosamine-6-phosphate deacetylase: H733_0024.
N-Acetyl-D-glucosamine => N-Acetyl-D-glucosamine 6-phosphate. Protein N(pi)-phospho-L-histidine + N-Acetyl-D-glucosamine <=> Protein histidine + N-Acetyl-D-glucosamine 6-phosphate (R05199, EC 2.7.1.193). Catalysed by sugar PTS system EIIA component: H733_0770.
Chitobiose => N-Acetyl-D-glucosamine. Chitobiose + H2O <=> 2 N-Acetyl-D-glucosamine (R00022, EC 3.2.1.52). Catalysed by beta-N-acetylhexosaminidase: H733_0686, H733_1478.
N-Acetylmuramate => N-Acetylmuramic acid 6-phosphate. N-Acetylmuramate + Protein N(pi)-phospho-L-histidine <=> N-Acetylmuramic acid 6-phosphate + Protein histidine (R08559, EC 2.7.1.192). Catalysed by sugar PTS system EIIA component: H733_0770.
alpha-D-Glucose 6-phosphate <=> beta-D-Fructose 6-phosphate (R02740, EC 5.3.1.9). Catalysed by glucose-6-phosphate isomerase: H733_1166.
alpha-D-Glucose 6-phosphate <=> D-Fructose 6-phosphate (R13199, EC 5.3.1.9). Catalysed by glucose-6-phosphate isomerase: H733_1166.
D-Glucose 1-phosphate <=> ADP-glucose. ATP + D-Glucose 1-phosphate <=> Diphosphate + ADP-glucose (R00948, EC 2.7.7.27). Catalysed by glucose-1-phosphate adenylyltransferase: glgC (H733_1096).
D-Glucose => alpha-D-Glucose 6-phosphate. Protein N(pi)-phospho-L-histidine + D-Glucose <=> Protein histidine + alpha-D-Glucose 6-phosphate (R02738, EC 2.7.1.199). Catalysed by sugar PTS system EIIA component: H733_0770.

## Other genes on the map
H733_0026: N-acetylneuraminate lyase [K01639; EC 4.1.3.3]
H733_0891: N-Acetylneuraminate cytidylyltransferase [K00983; EC 2.7.7.43]

## Compounds on the reference map, across all species
UDP-glucose; D-Glucose; UDP-N-acetyl-alpha-D-glucosamine; UDP-alpha-D-galactose; D-Fructose 6-phosphate; D-Fructose; GDP-mannose; D-Glucose 1-phosphate; CMP-N-acetylneuraminate; N-Acetyl-D-glucosamine; D-Mannose; UDP-glucuronate; D-Xylose; UDP-D-xylose; D-Glucuronate; UDP-N-acetyl-D-galactosamine; D-Arabinose; L-Arabinose; alpha-D-Glucose; N-Acetylneuraminate; D-Mannose 6-phosphate; GDP-L-fucose; D-Glucosamine; D-Galacturonate; D-Glucosamine 6-phosphate; N-Acetyl-D-glucosamine 6-phosphate; GDP-glucose; alpha-D-Galactose 1-phosphate; Chitin; ADP-glucose; CDP-glucose; UDP-D-galacturonate; D-Mannose 1-phosphate; N-Acetyl-D-mannosamine; alpha-D-Glucose 6-phosphate; Pectin; Chitosan; UDP-L-arabinose; GDP-D-mannuronate; alpha-D-Galactose; Ferricytochrome b5; Ferrocytochrome b5; L-Fucose; UDP-N-acetylmuramate; N-Acetyl-D-galactosamine; UDP-N-acetyl-D-mannosamine; CDP-4-dehydro-6-deoxy-D-glucose; GDP-4-dehydro-6-deoxy-D-mannose; UDP-apiose; Chitobiose; CDP-abequose; UDP-L-rhamnose; GDP-L-galactose; 1,4-beta-D-Xylan; Arabinan; N-Acetylmuramate; GDP-6-deoxy-D-talose; L-Fucose 1-phosphate; GDP-6-deoxy-D-mannose; N-Glycoloyl-neuraminate; CDP-3,6-dideoxy-D-glucose; CDP-3,6-dideoxy-D-mannose; CMP-N-glycoloylneuraminate; UDP-alpha-D-galactofuranose; beta-L-Arabinose 1-phosphate; 1-Phospho-alpha-D-galacturonate; UDP-4-dehydro-6-deoxy-D-glucose; N-Acetyl-D-mannosamine 6-phosphate; CDP-4-dehydro-3,6-dideoxy-D-glucose; N-Acetyl-alpha-D-glucosamine 1-phosphate; UDP-N-acetyl-2-amino-2-deoxy-D-glucuronate; UDP-2-acetamido-4-dehydro-2,6-dideoxyglucose; UDP-2-acetamido-4-amino-2,4,6-trideoxy-alpha-D-glucose; UDP-N-acetyl-3-(1-carboxyvinyl)-D-glucosamine; D-Glucuronate 1-phosphate; D-Glucosaminide; alpha-D-Glucosamine 1-phosphate; UDP-N-acetyl-D-mannosaminouronate; N-Acetylneuraminate 9-phosphate; D-Galactosamine 6-phosphate; UDP-6-sulfoquinovose; UDP-N-acetyl-D-galactosaminuronic acid; GDP-L-gulose; UDP-L-Ara4N; UDP-L-Ara4FN; UDP-L-Ara4O; Undecaprenyl phosphate alpha-L-Ara4FN; Undecaprenyl phosphate alpha-L-Ara4N; alpha-D-Arabinopyranose 1-phosphate; N-Acetylmuramic acid 6-phosphate; GDP-D-arabinopyranose; CDP-4-dehydro-3,6-dideoxy-D-glucose epimer; CDP-ascarylose; UDP-4-keto-rhamnose; N-Acetyl-alpha-D-galactosamine 1-phosphate; UDP-L-arabinofuranose; UDP-2,3-diacetamido-2,3-dideoxy-alpha-D-glucuronate; UDP-2,3-diacetamido-2,3-dideoxy-alpha-D-mannuronate; 1,6-Anhydro-N-acetyl-beta-muramate; UDP-2-acetamido-2,6-dideoxy-beta-L-arabino-hexos-4-ulose; UDP-4-amino-4,6-dideoxy-N-acetyl-beta-L-altrosamine; UDP-2,4-bis(acetamido)-2,4,6-trideoxy-beta-L-altropyranose; 2,4-Bis(acetamido)-2,4,6-trideoxy-beta-L-altropyranose; Pseudaminic acid; CMP-pseudaminic acid; UDP-N,N'-diacetylbacillosamine; UDP-2-acetamido-3-amino-2,3-dideoxy-alpha-D-glucuronate; UDP-2-acetamido-2-deoxy-alpha-D-ribo-hex-3-uluronate; N,N'-Diacetyllegionaminate; CMP-N,N'-diacetyllegionaminate; 2,4-Diacetamido-2,4,6-trideoxy-D-mannopyranose; GDP-4-amino-4,6-dideoxy-alpha-D-mannose; GDP-4-acetamido-4,6-dideoxy-alpha-D-mannose; 3-Deoxy-D-glycero-D-galacto-non-2-ulopyranosonate; N-Acetylmuramic acid alpha-1-phosphate; 3-Deoxy-D-glycero-D-galacto-non-2-ulopyranosonate 9-phosphate; CMP-3-deoxy-D-glycero-D-galacto-non-2-ulopyranosonate; alpha-D-Galactosamine 1-phosphate; UDP-N-acetyl-alpha-D-xylosamine

## Modules complete in this genome
UDP-Gal biosynthesis, Gal => UDP-Gal (M00554)
UDP-GlcNAc biosynthesis, prokaryotes, Fru-6P => UDP-GlcNAc (M00909)
UDP-MurNAc biosynthesis, Fru-6P => UDP-MurNAc (M00995)

## Related pathways
Glycolysis / Gluconeogenesis; Pentose and glucuronate interconversions; Fructose and mannose metabolism; Galactose metabolism; Starch and sucrose metabolism; Lipopolysaccharide biosynthesis; Peptidoglycan biosynthesis
